Cytosolic misc in Homo sapiens
Subsystem of S1SBMLmodel (MolecularBioinformatics/NAD-GSMM), a genome-scale metabolic model of Homo sapiens. It holds 5 reactions and 14 genes.

- 2-Oxoglutarate + L-Alanine ⇌ L-Glutamate + Pyruvate in the unknownCompartment1. ALATA L L-Alanine + 2-Oxoglutarate --> Pyruvate + L-Glutamate (EC 2.6.1.2), encoded by GPT.
- ATP + GDP ⇌ ADP + GTP in the unknownCompartment1. NDPK1 ATP + GDP --> ADP + GTP (EC 2.7.4.6), encoded by NME1-NME2 or NME3 or NME6 or NME7 or CMPK1 or AK1 or AK4 or AK5 or AK7 or AK8 or AK9.
- Fumarate + H2O ⇌ (S)-Malate in the unknownCompartment1. FUM Fumarate + H2O --> (S)-Malate (EC 4.2.1.2), encoded by FH.
- (S)-Malate + NADP → CO2 + NADPH + Pyruvate in the unknownCompartment1. ME2 (S)-Malate + NADP+ --> Pyruvate + CO2 + NADPH + H+ (EC 1.1.1.40), encoded by ME1.
- AMP + ATP ⇌ 2 ADP in the unknownCompartment1. ADK1 ATP + AMP --> 2 ADP (EC 2.7.4.3), encoded by AK1.

Genes: ME1, GPT, NME1-NME2, NME3, NME6, NME7, CMPK1, AK1, AK4, AK5, AK7, AK8, AK9, FH